One subsystem of AGORA2 Salmonella enterica subsp enterica serovar Typhimurium str STm4, a genome-scale metabolic model of Salmonella enterica subsp enterica serovar Typhimurium str STm4, version 2.01: 4 reactions and 4 genes.

- Water + Nicotinamide adenine dinucleotide + Ammonium <-> 2 proton + Hydroxylamine + Nicotinamide adenine dinucleotide - reduced in the cytosol. NADH:hydroxylamine oxidoreductase, encoded by B574_RS49080 or WP_000458775.1.
- Nicotinamide adenine dinucleotide - reduced + 2 Nitric oxide + 2 O2 -> proton + Nicotinamide adenine dinucleotide + 2 Nitrate in the cytosol. nitric oxide dioxygenase (EC 1.14.12.17), encoded by 1218146.3.2637_88.peg.
- Nicotinamide adenine dinucleotide phosphate - reduced + 2 Nitric oxide + 2 O2 -> proton + Nicotinamide adenine dinucleotide phosphate + 2 Nitrate in the cytosol. nitric oxide dioxygenase (EC 1.14.12.17), encoded by 1218146.3.2637_88.peg.
- Water + 2 proton + (-)-Ureidoglycolate -> Carbon dioxide + glyoxylate + 2 Ammonium in the cytosol. Ureidoglycolate hydrolase (EC 3.5.3.19), encoded by B574_RS40520.

Genes: B574_RS49080, WP_000458775.1, 1218146.3.2637_88.peg, B574_RS40520

Subsystem: Nitrogen metabolism